A KEGG organism pathway
Organism: Amycolatopsis sp. EV170708-02-1 (Prokaryotes > Bacteria > Actinomycetota > Amycolatopsis)
Projected from a reference pathway through KEGG orthologs, so not all of it need apply to this organism.

Reactions:
* Succinate + Quinone => Fumarate + Hydroquinone. Quinone + Succinate <=> Hydroquinone + Fumarate (R02164, EC 1.3.5.1). Catalysed by succinate dehydrogenase flavoprotein subunit: MJQ72_05200, MJQ72_31580, sdhA (MJQ72_37240); succinate dehydrogenase iron-sulfur subunit: MJQ72_05195, MJQ72_37245; succinate dehydrogenase cytochrome b subunit: sdhC (MJQ72_37230); succinate dehydrogenase membrane anchor subunit: MJQ72_37235.
* Ubiquinone + NADH + H+ => Ubiquinol + NAD+. Ubiquinone + NADH + H+ + 4 H+ <=> Ubiquinol + NAD+ + 4 H+ (R11945, EC 7.1.1.2). Catalysed by NADH-quinone oxidoreductase subunit A: MJQ72_39065; NADH-quinone oxidoreductase subunit B: MJQ72_39060; NADH-quinone oxidoreductase subunit C: MJQ72_39055; NADH-quinone oxidoreductase subunit D: MJQ72_39050; NADH-quinone oxidoreductase subunit E: nuoE (MJQ72_39045); NADH-quinone oxidoreductase subunit F: MJQ72_06175, nuoF (MJQ72_39040); NADH-quinone oxidoreductase subunit G: MJQ72_39035; NADH-quinone oxidoreductase subunit H: nuoH (MJQ72_39030); NADH-quinone oxidoreductase subunit I: nuoI (MJQ72_39025); NADH-quinone oxidoreductase subunit J: MJQ72_39020; NADH-quinone oxidoreductase subunit K: nuoK (MJQ72_39015); NADH-quinone oxidoreductase subunit L: nuoL (MJQ72_39010); NADH-quinone oxidoreductase subunit M: MJQ72_39005; NADH-quinone oxidoreductase subunit N: nuoN (MJQ72_39000).

Other genes on the map:
* MJQ72_01625: NAD(P)/FAD-dependent oxidoreductase [K03885; EC 1.6.5.9]
* MJQ72_14795: NAD(P)/FAD-dependent oxidoreductase [K03885; EC 1.6.5.9]
* MJQ72_18055: FAD-dependent oxidoreductase [K03885; EC 1.6.5.9]
* MJQ72_27895: ubiquinol-cytochrome c reductase iron-sulfur subunit [K03890; EC 7.1.1.8]
* MJQ72_27890: ubiquinol-cytochrome c reductase cytochrome b subunit [K03891; EC 7.1.1.8]
* MJQ72_27900: c-type cytochrome [K03889; EC 7.1.1.8]
* MJQ72_02750: heme o synthase [K02257; EC 2.5.1.141]
* MJQ72_27945: cytochrome c oxidase subunit 4 [K27109; EC 7.1.1.9]
* MJQ72_27905: heme-copper oxidase subunit III [K02276; EC 7.1.1.9]
* ctaD (MJQ72_01890): (GenBank) cytochrome c oxidase subunit I [K02274; EC 7.1.1.9]
* ctaD (MJQ72_17095): (GenBank) cytochrome c oxidase subunit I [K02274; EC 7.1.1.9]
* MJQ72_27950: cytochrome c oxidase subunit II [K02275; EC 7.1.1.9]
* MJQ72_02700: COX15/CtaA family protein [K02259; EC 1.17.99.9]
* MJQ72_36285: cytochrome ubiquinol oxidase subunit I [K00425; EC 7.1.1.7]
* MJQ72_41005: cytochrome ubiquinol oxidase subunit I [K00425; EC 7.1.1.7]
* cydB (MJQ72_41000): (GenBank) cytochrome d ubiquinol oxidase subunit II [K00426; EC 7.1.1.7]
* atpA (MJQ72_16840): (GenBank) F0F1 ATP synthase subunit alpha [K02111; EC 7.1.2.2, 7.2.2.1]
* atpD (MJQ72_16850): (GenBank) F0F1 ATP synthase subunit beta [K02112; EC 7.1.2.2, 7.2.2.1]
* MJQ72_16845: F0F1 ATP synthase subunit gamma [K02115]
* MJQ72_16835: F0F1 ATP synthase subunit delta [K02113]
* MJQ72_16855: F0F1 ATP synthase subunit epsilon [K02114]
* atpB (MJQ72_16820): (GenBank) F0F1 ATP synthase subunit A [K02108]
* MJQ72_16830: F0F1 ATP synthase subunit B [K02109]
* MJQ72_16825: ATP F0F1 synthase subunit C [K02110]
* MJQ72_11860: inorganic diphosphatase [K01507; EC 3.6.1.1]
* MJQ72_30060: RNA degradosome polyphosphate kinase [K00937; EC 2.7.4.1]

This pathway is Oxidative phosphorylation - Amycolatopsis sp. EV170708-02-1.
KEGG pathway amye00190
Class: Metabolism > Energy metabolism

Modules complete in this genome:
* NADH:quinone oxidoreductase, prokaryotes (M00144)
* Succinate dehydrogenase, prokaryotes (M00149)
* Cytochrome bc1 complex respiratory unit (M00151)
* Cytochrome c oxidase, prokaryotes (M00155)
* F-type ATPase, prokaryotes and chloroplasts (M00157)
